# Cardiolipin Biosynthesis CL(11:0/12:0/a-13:0/i-18:0) (PW184931)

Organism: Homo sapiens
Category: Metabolic

## Summary
Cardiolipin (CL) is an important component of the inner mitochondrial membrane where it constitutes about 20% of the total lipid composition. It is essential for the optimal function of numerous enzymes that are involved in mitochondrial energy metabolism (Wikipedia). Cardiolipin biosynthesis occurs mainly in the mitochondria, but there also exists an alternative synthesis route for CDP-diacylglycerol that takes place in the endoplasmic reticulum. This second route may supplement this pathway. All membrane-localized enzymes are coloured dark green in the image. First, dihydroxyacetone phosphate (or glycerone phosphate) from glycolysis is used by the cytosolic enzyme glycerol-3-phosphate dehydrogenase [NAD(+)] to synthesize sn-glycerol 3-phosphate. Second, the mitochondrial outer membrane enzyme glycerol-3-phosphate acyltransferase esterifies an acyl-group to the sn-1 position of sn-glycerol 3-phosphate to form 1-acyl-sn-glycerol 3-phosphate (lysophosphatidic acid or LPA). Third, the enzyme 1-acyl-sn-glycerol-3-phosphate acyltransferase converts LPA into phosphatidic acid (PA or 1,2-diacyl-sn-glycerol 3-phosphate) by esterifying an acyl-group to the sn-2 position of the glycerol backbone. PA is then transferred to the inner mitochondrial membrane to continue cardiolipin synthesis. Fourth, magnesium-dependent phosphatidate cytidylyltransferase catalyzes the conversion of PA into CDP-diacylglycerol. Fifth, CDP-diacylglycerol--glycerol-3-phosphate 3-phosphatidyltransferase synthesizes phosphatidylglycerophosphate (PGP). Sixth, phosphatidylglycerophosphatase and protein-tyrosine phosphatase dephosphorylates PGP to form phosphatidylglycerol (PG). Last, cardiolipin synthase catalyzes the synthesis of cardiolipin by transferring a phosphatidyl group from a second CDP-diacylglycerol to PG. It requires a divalent metal cation cofactor.

## Proteins
Glycerol-3-phosphate dehydrogenase [NAD(+)], cytoplasmic (GPD1, P21695); 1-Acyl-sn-glycerol-3-phosphate acyltransferase epsilon (AGPAT5, Q9NUQ2); Phosphatidate cytidylyltransferase 2 (CDS2, O95674); CDP-diacylglycerol--glycerol-3-phosphate 3-phosphatidyltransferase, mitochondrial (PGS1, Q32NB8); Phosphatidylglycerophosphatase and protein-tyrosine phosphatase 1 (PTPMT1, Q8WUK0); Cardiolipin synthase (CRLS1, Q9UJA2); Glycerol-3-phosphate acyltransferase

## Genes in the diagram
GPAM

## Metabolites
CDP-DG(a-13:0/i-18:0); Coenzyme A; Cytidine monophosphate; Cytidine triphosphate; Dihydroxyacetone phosphate; Glycerol 3-phosphate; Hydrogen Ion; Lauroyl-CoA; NAD; NADH; PG(16:0/16:0); Phosphate; Pyrophosphate; Undecanoyl-CoA; Water

## Reactions among these elements
1. Dihydroxyacetone phosphate + NADH => Glycerol 3-phosphate + NAD; catalysed by Glycerol-3-phosphate dehydrogenase [NAD(+)], cytoplasmic (GPD1)

## References
PMID 16678169, PMID 21173190, PMID 22409430, PMID 18238778